One subsystem of metacyc_16_0_correct_with_REVERSE (sthiele/pyasp), a genome-scale metabolic model of an organism or community that the file does not name: 5 reactions.
The model file names no subsystems; reactions are grouped by the subsystem or pathway that their identifiers have in BiGG, VMH, KEGG or MetaCyc, so a group may be only a fragment of its pathway.

reaction | equation | compartment | EC | gene rule | PMID
RXN-12699 | 4-methylumbelliferyl glucoside: C16H18O8 + malonyl-CoA: C24H33N7O19P3S -> 4-methylumbelliferone 6+-O-malonylglucoside: C19H19O11 + coenzyme A: C21H32N7O16P3S | CCO-CYTOSOL | - | - | -
RXN-12696 | 2-naphthol: C10H8O + UDP-D-glucose: C15H22N2O17P2 -> 2-naphthol glucoside: C16H18O6 + UDP: C9H11N2O12P2 + H+: H | CCO-CYTOSOL | - | - | -
RXN-12695 | 2-naphthol glucoside: C16H18O6 + malonyl-CoA: C24H33N7O19P3S -> 2-naphthol 6+-O-malonylglucoside: C19H19O9 + coenzyme A: C21H32N7O16P3S | CCO-CYTOSOL | - | - | -
RXN-12698 | 1-naphthol: C10H8O + UDP-D-glucose: C15H22N2O17P2 -> 1-naphthol glucoside: C16H18O6 + UDP: C9H11N2O12P2 + H+: H | CCO-CYTOSOL | - | - | -
RXN-12697 | 1-naphthol glucoside: C16H18O6 + malonyl-CoA: C24H33N7O19P3S -> 1-naphthol 6+-O-malonylglucoside: C19H19O9 + coenzyme A: C21H32N7O16P3S | CCO-CYTOSOL | - | - | -

Subsystem: phenolic malonylglucosides biosynthesis